A KEGG organism pathway
Organism: Mariniflexile rhizosphaerae (Prokaryotes > Bacteria > Bacteroidota > Mariniflexile)
The steps and any description are KEGG's general ones. This genome's genes are matched to them by orthology.

## Reaction sequence 1
1. D-Ribulose 5-phosphate => D-Arabinose 5-phosphate. D-Arabinose 5-phosphate <=> D-Ribulose 5-phosphate (R01530, EC 5.3.1.13). Catalysed by arabinose-5-phosphate isomerase: CJ739_140.
2. D-Arabinose 5-phosphate => 3-Deoxy-D-manno-octulosonate 8-phosphate. 3-Deoxy-D-manno-octulosonate 8-phosphate + Orthophosphate <=> Phosphoenolpyruvate + D-Arabinose 5-phosphate + H2O (R03254, EC 2.5.1.55). Catalysed by 2-dehydro-3-deoxyphosphooctonate aldolase (KDO 8-P synthase): CJ739_2650.
3. 3-Deoxy-D-manno-octulosonate 8-phosphate => 3-Deoxy-D-manno-octulosonate. 3-Deoxy-D-manno-octulosonate 8-phosphate + H2O <=> 3-Deoxy-D-manno-octulosonate + Orthophosphate (R03350, EC 3.1.3.45). Catalysed by 3-deoxy-D-manno-octulosonate 8-phosphate phosphatase (KDO 8-P phosphatase): CJ739_3892.
4. 3-Deoxy-D-manno-octulosonate => CMP-3-deoxy-D-manno-octulosonate. CTP + 3-Deoxy-D-manno-octulosonate <=> Diphosphate + CMP-3-deoxy-D-manno-octulosonate (R03351, EC 2.7.7.38). Catalysed by 3-deoxy-manno-octulosonate cytidylyltransferase (CMP-KDO synthetase): CJ739_3532.

## Reaction sequence 2
1. D-Glucose 1-phosphate => dTDP-glucose. dTTP + D-Glucose 1-phosphate <=> Diphosphate + dTDP-glucose (R02328, EC 2.7.7.24). Catalysed by glucose-1-phosphate thymidylyltransferase: CJ739_1459, CJ739_1502.
2. dTDP-glucose => dTDP-4-oxo-6-deoxy-D-glucose. dTDP-glucose <=> dTDP-4-oxo-6-deoxy-D-glucose + H2O (R06513, EC 4.2.1.46). Catalysed by dTDP-glucose 4,6-dehydratase: CJ739_1487, CJ739_1504.
3. dTDP-4-oxo-6-deoxy-D-glucose <=> dTDP-4-dehydro-beta-L-rhamnose (R06514, EC 5.1.3.13). Catalysed by dTDP-4-dehydrorhamnose 3,5-epimerase: CJ739_1501.
4. dTDP-4-dehydro-beta-L-rhamnose => dTDP-L-rhamnose. dTDP-L-rhamnose + NADP+ <=> dTDP-4-dehydro-beta-L-rhamnose + NADPH + H+ (R02777, EC 1.1.1.133). Catalysed by dTDP-4-dehydrorhamnose reductase: CJ739_1500.

## Reaction sequence 3
1. UDP-N-acetyl-alpha-D-glucosamine => UDP-N-acetyl-2-amino-2-deoxy-D-glucuronate. UDP-N-acetyl-alpha-D-glucosamine + 2 NAD+ + H2O <=> UDP-N-acetyl-2-amino-2-deoxy-D-glucuronate + 2 NADH + 2 H+ (R00421, EC 1.1.1.136). Catalysed by UDP-N-acetyl-D-glucosamine/UDP-N-acetyl-D-galactosamine dehydrogenase: CJ739_3408.
2. UDP-N-acetyl-2-amino-2-deoxy-D-glucuronate <=> UDP-N-acetyl-D-galactosaminuronic acid (R08706, EC 5.1.3.45). Catalysed by UDP-N-acetylglucosamine/UDP-N-acetyl-alpha-D-glucosaminouronate 4-epimerase: CJ739_3409.
3. From the substrate of step 1: UDP-N-acetyl-alpha-D-glucosamine <=> UDP-N-acetyl-D-galactosamine (R00418, EC 5.1.3.7). Catalysed by UDP-N-acetylglucosamine/UDP-N-acetyl-alpha-D-glucosaminouronate 4-epimerase: CJ739_3409.
4. UDP-N-acetyl-D-galactosamine => UDP-N-acetyl-D-galactosaminuronic acid. UDP-N-acetyl-D-galactosamine + 2 NAD+ + H2O <=> UDP-N-acetyl-D-galactosaminuronic acid + 2 NADH + 2 H+ (R06894, EC 1.1.1.-). Catalysed by UDP-N-acetyl-D-glucosamine/UDP-N-acetyl-D-galactosamine dehydrogenase: CJ739_3408.

## Reaction sequence 4
1. D-Fructose 6-phosphate <=> D-Mannose 6-phosphate. D-Mannose 6-phosphate <=> D-Fructose 6-phosphate (R00772, EC 5.3.1.8). Catalysed by mannose-6-phosphate isomerase: CJ739_2716.
2. D-Mannose 6-phosphate <=> D-Mannose 1-phosphate (R01818, EC 5.4.2.8). Catalysed by phosphomannomutase: CJ739_3570.
3. D-Mannose 1-phosphate => GDP-mannose. GTP + D-Mannose 1-phosphate <=> Diphosphate + GDP-mannose (R00885, EC 2.7.7.13). Catalysed by mannose-1-phosphate guanylyltransferase: CJ739_846.

## Reaction sequence 5
1. alpha-D-Galactose => alpha-D-Galactose 1-phosphate. ATP + alpha-D-Galactose <=> ADP + alpha-D-Galactose 1-phosphate (R01092, EC 2.7.1.6). Catalysed by galactokinase: CJ739_3754.
2. alpha-D-Galactose 1-phosphate => UDP-alpha-D-galactose. UDP-glucose + alpha-D-Galactose 1-phosphate <=> D-Glucose 1-phosphate + UDP-alpha-D-galactose (R00955, EC 2.7.7.12). Catalysed by UDPglucose--hexose-1-phosphate uridylyltransferase: CJ739_3755.

## Reaction sequence 6
1. GDP-mannose => GDP-4-dehydro-6-deoxy-D-mannose. GDP-mannose <=> GDP-4-dehydro-6-deoxy-D-mannose + H2O (R00888, EC 4.2.1.47). Catalysed by GDPmannose 4,6-dehydratase: CJ739_1499.
2. GDP-4-dehydro-6-deoxy-D-mannose => GDP-L-fucose. GDP-L-fucose + NADP+ <=> GDP-4-dehydro-6-deoxy-D-mannose + NADPH + H+ (R05692, EC 1.1.1.271). Catalysed by GDP-L-fucose synthase: CJ739_1498.

## Reaction sequence 7 (genes listed for only part of it)
1. D-Fructose 6-phosphate => D-Glucosamine 6-phosphate. L-Glutamine + D-Fructose 6-phosphate <=> L-Glutamate + D-Glucosamine 6-phosphate (R00768, EC 2.6.1.16). Catalysed by glutamine---fructose-6-phosphate transaminase (isomerizing): CJ739_1263.
2. D-Glucosamine 6-phosphate => alpha-D-Glucosamine 1-phosphate. Reaction R02060. No gene is listed for this step.
3. alpha-D-Glucosamine 1-phosphate => N-Acetyl-alpha-D-glucosamine 1-phosphate. Reaction R05332. No gene is listed for this step.
4. N-Acetyl-alpha-D-glucosamine 1-phosphate => UDP-N-acetyl-alpha-D-glucosamine. Reaction R00416. No gene is listed for this step.
5. UDP-N-acetyl-alpha-D-glucosamine => UDP-N-acetyl-3-(1-carboxyvinyl)-D-glucosamine. Phosphoenolpyruvate + UDP-N-acetyl-alpha-D-glucosamine <=> UDP-N-acetyl-3-(1-carboxyvinyl)-D-glucosamine + Orthophosphate (R00660, EC 2.5.1.7). Catalysed by UDP-N-acetylglucosamine 1-carboxyvinyltransferase: CJ739_3915.
6. UDP-N-acetyl-3-(1-carboxyvinyl)-D-glucosamine => UDP-N-acetylmuramate. UDP-N-acetylmuramate + NAD+ <=> UDP-N-acetyl-3-(1-carboxyvinyl)-D-glucosamine + NADH + H+ (R03191, EC 1.3.1.98). Catalysed by UDP-N-acetylmuramate dehydrogenase: CJ739_765. Alternatively: UDP-N-acetylmuramate + NADP+ <=> UDP-N-acetyl-3-(1-carboxyvinyl)-D-glucosamine + NADPH + H+ (R03192, EC 1.3.1.98). Catalysed by UDP-N-acetylmuramate dehydrogenase: CJ739_765.

## Reaction sequence 8 (genes listed for only part of it)
1. UDP-N-acetyl-alpha-D-glucosamine => N-Acetyl-D-mannosamine. UDP-N-acetyl-alpha-D-glucosamine + H2O <=> N-Acetyl-D-mannosamine + UDP (R00414, EC 3.2.1.183). Catalysed by UDP-N-acetylglucosamine 2-epimerase (hydrolysing): CJ739_164.
2. N-Acetyl-D-mannosamine => N-Acetylneuraminate. N-Acetylneuraminate + Orthophosphate <=> N-Acetyl-D-mannosamine + Phosphoenolpyruvate + H2O (R01804, EC 2.5.1.56). Catalysed by N-acetylneuraminate synthase: CJ739_165.
3. N-Acetylneuraminate <=> CMP-N-acetylneuraminate. Reaction R01117. No gene is listed for this step.

## Further reactions
- N-Acetyl-D-mannosamine 6-phosphate => N-Acetylneuraminate 9-phosphate. N-Acetylneuraminate 9-phosphate + Orthophosphate <=> N-Acetyl-D-mannosamine 6-phosphate + Phosphoenolpyruvate + H2O (R04435, EC 2.5.1.56). Catalysed by N-acetylneuraminate synthase: CJ739_165.
- UDP-2-acetamido-2-deoxy-alpha-D-ribo-hex-3-uluronate => UDP-2-acetamido-3-amino-2,3-dideoxy-alpha-D-glucuronate. UDP-2-acetamido-2-deoxy-alpha-D-ribo-hex-3-uluronate + L-Glutamate <=> UDP-2-acetamido-3-amino-2,3-dideoxy-alpha-D-glucuronate + 2-Oxoglutarate (R10141, EC 2.6.1.98). Catalysed by UDP-2-acetamido-2-deoxy-ribo-hexuluronate aminotransferase: CJ739_2071.
- 1,6-Anhydro-N-acetyl-beta-muramate => N-Acetylmuramic acid 6-phosphate. ATP + 1,6-Anhydro-N-acetyl-beta-muramate + H2O <=> ADP + N-Acetylmuramic acid 6-phosphate (R12755, EC 2.7.1.170). Catalysed by anhydro-N-acetylmuramic acid kinase: CJ739_874.
- alpha-D-Glucose 6-phosphate => D-Glucose 1-phosphate. D-Glucose 1-phosphate <=> alpha-D-Glucose 6-phosphate (R00959, EC 5.4.2.2). Catalysed by phosphoglucomutase: CJ739_391.
- UDP-glucose => UDP-glucuronate. UDP-glucose + H2O + 2 NAD+ <=> UDP-glucuronate + 2 NADH + 2 H+ (R00286, EC 1.1.1.22). Catalysed by UDPglucose 6-dehydrogenase: CJ739_1488.
- myo-Inositol => D-Glucuronate. myo-Inositol + Oxygen <=> D-Glucuronate + H2O (R01184, EC 1.13.99.1). Catalysed by inositol oxygenase: CJ739_2433.
- UDP-N-acetyl-alpha-D-glucosamine <=> UDP-N-acetyl-D-mannosamine (R00420, EC 5.1.3.14). Catalysed by UDP-N-acetylglucosamine 2-epimerase (non-hydrolysing): CJ739_172.
- UDP-glucose <=> UDP-alpha-D-galactose (R00291, EC 5.1.3.2). Catalysed by UDP-glucose 4-epimerase: CJ739_2072.
- D-Glucose 1-phosphate => ADP-glucose. ATP + D-Glucose 1-phosphate <=> Diphosphate + ADP-glucose (R00948, EC 2.7.7.27). Catalysed by glucose-1-phosphate adenylyltransferase: CJ739_1575.
- alpha-D-Glucose 6-phosphate <=> D-Fructose 6-phosphate (R13199, EC 5.3.1.9). Catalysed by glucose-6-phosphate isomerase: CJ739_1290.
- D-Fructose => D-Fructose 6-phosphate. ATP + D-Fructose <=> ADP + D-Fructose 6-phosphate (R00760, EC 2.7.1.4). Catalysed by fructokinase: CJ739_2045, CJ739_2051, CJ739_2578, CJ739_2592.

This pathway is Biosynthesis of nucleotide sugars - Mariniflexile rhizosphaerae.
KEGG pathway marf01250
Class: Pathway map

## Modules complete in this genome
- CMP-KDO biosynthesis, ribulose-5P => CMP-KDO (M00063)
- UDP-Gal biosynthesis, Gal => UDP-Gal (M00554)
- dTDP-L-Rha biosynthesis, Glc-1P => dTDP-L-Rha (M00793)
- GDP-L-Fuc biosynthesis, GDP-Man => GDP-L-Fuc (M01016)
- UDP-GalNAcA biosynthesis, UDP-GlcNAc => UDP-GalNAcA (M01036)
- GDP-Man biosynthesis, Fru-6P => GDP-Man (M01000)
